agita_genomic (mishakula-group/Dechloromonas_agitata_GSM): methyl ketone biosynthesis (engineered)
Organism: an organism or community that the file does not name
46 reactions and 3 genes.

- 3-Hydroxypropanoyl-CoA-c0 <-> H2O-c0 + Acrylyl-CoA-c0 in the cytosol. 3-Hydroxypropionyl-CoA hydro-lyase (EC 4.2.1.17), encoded by NZ_KI912532_1_2270378_2272243.
- 3-Hydroxyisovaleryl-CoA-c0 <-> H2O-c0 + H+-c0 + Dimethylacryloyl-CoA-c0 in the cytosol. 3-Hydroxyisopentyl-CoA hydro-lyase (EC 4.2.1.17), encoded by NZ_KI912532_1_2270378_2272243.
- (S)-3-Hydroxydodecanoyl-CoA-c0 <-> H2O-c0 + (2E)-Dodecenoyl-CoA-c0 in the cytosol. (S)-3-Hydroxydodecanoyl-CoA hydro-lyase (EC 4.2.1.17), encoded by NZ_KI912532_1_2270378_2272243.
- 2-methyl-3-hydroxy-butyryl-CoA-c0 <-> H2O-c0 + Tiglyl-CoA-c0 in the cytosol. (2S,3S)-3-Hydroxy-2-methylbutanoyl-CoA hydro-liase (EC 4.2.1.17), encoded by NZ_KI912532_1_2270378_2272243.
- H2O-c0 + H+-c0 + Tiglyl-CoA-c0 <-> 3-Hydroxy-2-methyl-butyryl-CoA in the cytosol. Enoyl-CoA-hydratase-1 (EC 4.2.1.17), encoded by NZ_KI912532_1_2270378_2272243.
- H2O-c0 + Methacrylyl-CoA-c0 <-> (S)-3-Hydroxyisobutyryl-CoA-c0 in the cytosol. (S)-3-Hydroxyisobutyryl-CoA hydro-lyase (EC 4.2.1.17), encoded by NZ_KI912532_1_2270378_2272243.
- (S)-3-Hydroxyhexadecanoyl-CoA-c0 <-> H2O-c0 + (2E)-Hexadecenoyl-CoA-c0 in the cytosol. (S)-3-Hydroxyhexadecanoyl-CoA hydro-lyase (EC 4.2.1.17), encoded by NZ_KI912532_1_2270378_2272243.
- (S)-3-Hydroxytetradecanoyl-CoA-c0 <-> H2O-c0 + (2E)-Tetradecenoyl-CoA-c0 in the cytosol. (S)-3-Hydroxytetradecanoyl-CoA hydro-lyase (EC 4.2.1.17), encoded by NZ_KI912532_1_2270378_2272243.
- (S)-Hydroxydecanoyl-CoA-c0 <-> H2O-c0 + (2E)-Decenoyl-CoA-c0 in the cytosol. (S)-Hydroxydecanoyl-CoA hydro-lyase (EC 4.2.1.17), encoded by NZ_KI912532_1_2270378_2272243.
- (S)-Hydroxyoctanoyl-CoA-c0 <-> H2O-c0 + (2E)-Octenoyl-CoA-c0 in the cytosol. (S)-Hydroxyoctanoyl-CoA hydro-lyase (EC 4.2.1.17), encoded by NZ_KI912532_1_2270378_2272243.
- (S)-Hydroxyhexanoyl-CoA-c0 <-> H2O-c0 + (2E)-Hexenoyl-CoA-c0 in the cytosol. (S)-Hydroxyhexanoyl-CoA hydro-lyase (EC 4.2.1.17), encoded by NZ_KI912532_1_2270378_2272243.
- H2O-c0 + cis-2-Methyl-5-isopropylhexa-2,5-dienoyl-CoA <-> 3-Hydroxy-2,6-dimethyl-5-methylene-heptanoyl-CoA in the cytosol. cis-2-Methyl-5-isopropylhexa-2,5-dienoyl-CoA hydro-lyase (EC 4.2.1.17), encoded by NZ_KI912532_1_2270378_2272243.
- H2O-c0 + trans-2-Methyl-5-isopropylhexa-2,5-dienoyl-CoA <-> 3-Hydroxy-2,6-dimethyl-5-methylene-heptanoyl-CoA in the cytosol. trans-2-Methyl-5-isopropylhexa-2,5-dienoyl-CoA hydro-lyase (EC 4.2.1.17), encoded by NZ_KI912532_1_2270378_2272243.
- H2O-c0 + 5-Carboxy-2-pentenoyl-CoA <-> H+-c0 + (3S)-3-Hydroxyadipyl-CoA-c0 in the cytosol. (3S)-3-hydroxyacyl-CoA hydro-lyase (EC 4.2.1.17), encoded by NZ_KI912532_1_2270378_2272243.
- NAD-c0 + (S)-3-Hydroxyhexadecanoyl-CoA-c0 <-> H+-c0 + NADH-c0 + 3-Oxopalmitoyl-CoA-c0 in the cytosol. (S)-3-Hydroxyhexadecanoyl-CoA:NAD+ oxidoreductase (EC 1.1.1.35), encoded by NZ_KI912532_1_2270363_2272231.
- NAD-c0 + (S)-3-Hydroxydodecanoyl-CoA-c0 <-> H+-c0 + NADH-c0 + 3-Oxododecanoyl-CoA-c0 in the cytosol. (S)-3-hydroxydodecanoyl-CoA:NAD+ oxidoreductase (EC 1.1.1.35), encoded by NZ_KI912532_1_2270363_2272231.
- NAD-c0 + (S)-Hydroxydecanoyl-CoA-c0 <-> H+-c0 + NADH-c0 + 3-Oxodecanoyl-CoA-c0 in the cytosol. (S)-hydroxydecanoyl-CoA:NAD+ oxidoreductase (EC 1.1.1.35), encoded by NZ_KI912532_1_2270363_2272231.
- NAD-c0 + (S)-Hydroxyoctanoyl-CoA-c0 <-> H+-c0 + NADH-c0 + 3-Oxooctanoyl-CoA-c0 in the cytosol. (S)-hydroxyoctanoyl-CoA:NAD+ oxidoreductase (EC 1.1.1.35), encoded by NZ_KI912532_1_2270363_2272231.
- NAD-c0 + (S)-Hydroxyhexanoyl-CoA-c0 <-> H+-c0 + NADH-c0 + 3-Oxohexanoyl-CoA-c0 in the cytosol. (S)-hydroxyhexanoyl-CoA:NAD+ oxidoreductase (EC 1.1.1.35), encoded by NZ_KI912532_1_2270363_2272231.
- NAD-c0 + 3alpha,7alpha,24-Trihydroxy-5beta-cholestanoyl-CoA <-> H+-c0 + NADH-c0 + 3alpha,7alpha-Dihydroxy-5beta-24-oxocholestanoyl-CoA in the cytosol. 3alpha,7alpha,24-trihydroxy-5beta-cholestanoyl-CoA:NAD+ oxidoreductase (EC 1.1.1.35), encoded by NZ_KI912532_1_2270363_2272231.
- NAD-c0 + 3alpha,7alpha,12alpha,24-Tetrahydroxy-5beta-cholestanoyl-CoA-c0 <-> H+-c0 + NADH-c0 + 3alpha,7alpha,12alpha-Trihydroxy-5beta-24-oxocholestanoyl-CoA in the cytosol. 3alpha,7alpha,12alpha,24-tetrahydroxy-5beta-cholestanoyl-CoA:NAD+ oxidoreductase (EC 1.1.1.35), encoded by NZ_KI912532_1_2270363_2272231.
- NAD-c0 + (24R,25R)-3alpha,7alpha,12alpha,24-Tetrahydroxy-5beta-cholestan-26- oyl-CoA <-> H+-c0 + NADH-c0 + 3alpha,7alpha,12alpha-Trihydroxy-5beta-24-oxocholestanoyl-CoA in the cytosol. 3alpha,7alpha,12alpha,24-tetrahydroxy-5beta-cholestanoyl-CoA:NAD+ oxidoreductase (EC 1.1.1.35), encoded by NZ_KI912532_1_2270363_2272231.
- NAD-c0 + (Hydroxymethylphenyl)succinyl-CoA-c0 <-> H+-c0 + NADH-c0 + Benzoylsuccinyl-CoA in the cytosol. (3S)-3-Hydroxyacyl-CoA:NAD+ oxidoreductase (EC 1.1.1.35), encoded by NZ_KI912532_1_2270363_2272231.
- H+-c0 + NADH-c0 + 3-Oxoadipyl-CoA-c0 -> NAD-c0 + (3S)-3-Hydroxyadipyl-CoA-c0 in the cytosol. (S)-3-hydroxyacyl-CoA:NAD+ oxidoreductase (EC 1.1.1.35), encoded by NZ_KI912532_1_2270363_2272231.
- NAD-c0 + (S)-3-Hydroxybutyryl-CoA-c0 -> H+-c0 + NADH-c0 + Acetoacetyl-CoA-c0 in the cytosol. (S)-3-Hydroxybutanoyl-CoA:NAD+ oxidoreductase (EC 1.1.1.35), encoded by NZ_KI912532_1_2270363_2272231. Closed in the default model.
- NAD-c0 + (S)-3-Hydroxyacyl-CoA-c0 <-> H+-c0 + NADH-c0 + 3-Oxoacyl-CoA-c0 in the cytosol. (3S)-3-Hydroxyacyl-CoA:NAD+ oxidoreductase (EC 1.1.1.35), encoded by NZ_KI912532_1_2270363_2272231.
- H+-c0 + NADH-c0 + 3-Oxotetradecanoyl-CoA-c0 -> NAD-c0 + (S)-3-Hydroxytetradecanoyl-CoA-c0 in the cytosol. (S)-3-Hydroxytetradecanoyl-CoA:NAD+ oxidoreductase (EC 1.1.1.35), encoded by NZ_KI912532_1_2270363_2272231.
- NAD-c0 + 3-Hydroxy-OPC8-CoA <-> H+-c0 + NADH-c0 + 3-Oxo-OPC8-CoA in the cytosol. rxn07680 (EC 1.1.1.35), encoded by NZ_KI912532_1_2270363_2272231.
- NAD-c0 + 3-Hydroxy-OPC6-CoA <-> H+-c0 + NADH-c0 + 3-Oxo-OPC6-CoA in the cytosol. rxn07684 (EC 1.1.1.35), encoded by NZ_KI912532_1_2270363_2272231.
- NAD-c0 + 3-Hydroxy-OPC4-CoA <-> H+-c0 + NADH-c0 + 3-Oxo-OPC4-CoA in the cytosol. rxn07688 (EC 1.1.1.35), encoded by NZ_KI912532_1_2270363_2272231.
- NAD-c0 + 3-Hydroxy-5-methylhex-4-enoyl-CoA <-> H+-c0 + NADH-c0 + 5-Methyl-3-oxo-4-hexenoyl-CoA in the cytosol. 3-hydroxy-5-methylhex-4-enoyl-CoA:NAD+ oxidoreductase (EC 1.1.1.35), encoded by NZ_KI912532_1_2270363_2272231.
- H+-c0 + O2-c0 + strcoa-c0 -> H2O2-c0 + (2E)-Octadecenoyl-CoA-c0 in the cytosol. acyl-CoA oxidase (octadecanoyl-CoA), peroxisomal (EC 1.3.3.6), encoded by NZ_KI912532_1_343137_344297.
- (S)-3-Hydroxyoctadecanoyl-CoA-c0 <-> H2O-c0 + (2E)-Octadecenoyl-CoA-c0 in the cytosol. 3-hydroxyacyl-CoA dehydratase (3-hydroxyoctadecanoyl-CoA) (EC 4.2.1.17), encoded by NZ_KI912532_1_2270378_2272243.
- (S)-3-Hydroxyacyl-CoA-c0 <-> H2O-c0 + trans-2-Enoyl-CoA in the cytosol. (3S)-3-Hydroxyacyl-CoA hydro-lyase (EC 4.2.1.17), encoded by NZ_KI912532_1_2270378_2272243.
- (R)-3-Hydroxyacyl-CoA <-> H2O-c0 + cis-2,3-Dehydroacyl-CoA in the cytosol. (3R)-3-Hydroxyacyl-CoA hydro-lyase (EC 4.2.1.17), encoded by NZ_KI912532_1_2270378_2272243.
- 3-Hydroxy-OPC8-CoA <-> H2O-c0 + trans-2-Enoyl-OPC8-CoA in the cytosol. rxn07679 (EC 4.2.1.17), encoded by NZ_KI912532_1_2270378_2272243.
- 3-Hydroxy-OPC6-CoA <-> H2O-c0 + trans-2-Enoyl-OPC6-CoA in the cytosol. rxn07683 (EC 4.2.1.17), encoded by NZ_KI912532_1_2270378_2272243.
- 3-Hydroxy-OPC4-CoA <-> H2O-c0 + trans-2-Enoyl-OPC4-CoA in the cytosol. rxn07687 (EC 4.2.1.17), encoded by NZ_KI912532_1_2270378_2272243.
- H2O-c0 + (2E)-5-Methylhexa-2,4-dienoyl-CoA <-> 3-Hydroxy-5-methylhex-4-enoyl-CoA in the cytosol. 3-hydroxy-5-methylhex-4-enoyl-CoA hydro-lyase (EC 4.2.1.17), encoded by NZ_KI912532_1_2270378_2272243.
- H2O-c0 + H+-c0 + Methacrylyl-CoA-c0 <-> 3-Hydroxyisobutyryl-CoA in the cytosol. Enoyl-CoA hydratase (EC 4.2.1.17), encoded by NZ_KI912532_1_2270378_2272243.
- NAD-c0 + (2R)-3-hydroxy-2-methylpropanoate <-> H+-c0 + NADH-c0 + (S)-Methylmalonate semialdehyde-c0 in the cytosol. 3-Hydroxy-2-methylpropanoate:NAD+ oxidoreductase (EC 1.1.1.35), encoded by NZ_KI912532_1_2270363_2272231.
- NAD-c0 + (S)-3-Hydroxyoctadecanoyl-CoA-c0 -> H+-c0 + NADH-c0 + 3-Oxostearoyl-CoA-c0 in the cytosol. 3-hydroxyacyl-CoA dehydrogenase (3-oxooctadecanoyl-CoA) (EC 1.1.1.35), encoded by NZ_KI912532_1_2270363_2272231.
- O2-c0 + Palmitoyl-CoA-c0 -> H2O2-c0 + (2E)-Hexadecenoyl-CoA-c0 in the cytosol. acyl-CoA oxidase (hexadecanoyl-CoA), peroxisomal (EC 1.3.3.6), encoded by NZ_KI912532_1_343137_344297.
- O2-c0 + Myristoyl-CoA-c0 -> H2O2-c0 + (2E)-Tetradecenoyl-CoA-c0 in the cytosol. acyl-CoA oxidase (EC 1.3.3.6), encoded by NZ_KI912532_1_343137_344297.
- O2-c0 + Lauroyl-CoA-c0 -> H2O2-c0 + (2E)-Dodecenoyl-CoA-c0 in the cytosol. acyl-CoA oxidase (dodecanoyl-CoA), peroxisomal (EC 1.3.3.6), encoded by NZ_KI912532_1_343137_344297.
- O2-c0 + Decanoyl-CoA-c0 -> H2O2-c0 + (2E)-Decenoyl-CoA-c0 in the cytosol. acyl-CoA oxidase (decanoyl-CoA), peroxisomal (EC 1.3.3.6), encoded by NZ_KI912532_1_343137_344297.

Genes: NZ_KI912532_1_2270363_2272231, NZ_KI912532_1_2270378_2272243, NZ_KI912532_1_343137_344297